Biosynthesis of amino acids - Acidaminococcus intestini
KEGG pathway ain01230
Organism: Acidaminococcus intestini (Prokaryotes > Bacteria > other Bacillota > Acidaminococcus)
The steps and any description are KEGG's general ones. This genome's genes are matched to them by orthology.
Class: Pathway map

This map presents a modular architecture of the biosynthesis pathways of twenty amino acids, which may be viewed as consisting of the core part and its extensions. The core part is the KEGG module for conversion of three-carbon compounds from glyceraldehyde-3P to pyruvate, together with the pathways around serine and glycine. This KEGG module is the most conserved one in the KEGG MODULE database and is found in almost all the completely sequenced genomes. The extensions are the pathways containing the reaction modules RM001, RM033, RM032, and RM002 for biosynthesis of branched-chain amino acids (left) and basic amino acids (bottom), and the pathways for biosynthesis of histidine and aromatic amino acids (top right). It is interesting to note that the so-called essential amino acids that cannot be synthesized in human and other organisms generally appear in these extensions. Furthermore, the bottom extension of basic amino acids appears to be most divergent containing multiple pathways for lysine biosynthesis and multiple gene sets for arginine biosynthesis.

Valine/isoleucine biosynthesis, pyruvate => valine / 2-oxobutanoate => isoleucine (module M00019, complete in this genome)
1. Pyruvate => (S)-2-Acetolactate. (S)-2-Acetolactate + CO2 <=> 2 Pyruvate (R00226, EC 2.2.1.6). Catalysed by acetolactate synthase I/II/III large subunit: ilvB (Acin_0041), ilvB (Acin_0109); acetolactate synthase I/III small subunit: ilvH (Acin_0108).
2. (S)-2-Acetolactate <=> 3-Hydroxy-3-methyl-2-oxobutanoic acid (R05071, EC 1.1.1.86). Catalysed by ketol-acid reductoisomerase: ilvC (Acin_0110).
3. 3-Hydroxy-3-methyl-2-oxobutanoic acid => (R)-2,3-Dihydroxy-3-methylbutanoate. (R)-2,3-Dihydroxy-3-methylbutanoate + NADP+ <=> 3-Hydroxy-3-methyl-2-oxobutanoic acid + NADPH + H+ (R04440, EC 1.1.1.86). Catalysed by ketol-acid reductoisomerase: ilvC.
Alternative to steps 2-3: (S)-2-Acetolactate => (R)-2,3-Dihydroxy-3-methylbutanoate. (R)-2,3-Dihydroxy-3-methylbutanoate + NADP+ <=> (S)-2-Acetolactate + NADPH + H+ (R04439, EC 1.1.1.86). Catalysed by ketol-acid reductoisomerase: ilvC.
4. (R)-2,3-Dihydroxy-3-methylbutanoate => 3-Methyl-2-oxobutanoic acid. (R)-2,3-Dihydroxy-3-methylbutanoate <=> 3-Methyl-2-oxobutanoic acid + H2O (R04441, EC 4.2.1.9). Catalysed by dihydroxy-acid dehydratase: ilvD (Acin_0114), edd (Acin_1565), edd (Acin_2257).
5. 3-Methyl-2-oxobutanoic acid <=> L-Valine. L-Valine + 2-Oxoglutarate <=> 3-Methyl-2-oxobutanoic acid + L-Glutamate (R01214, EC 2.6.1.42). Catalysed by branched-chain amino acid aminotransferase: ilvE (Acin_0225).
6. New starting compound: 2-Oxobutanoate => (S)-2-Aceto-2-hydroxybutanoate. Pyruvate + 2-Oxobutanoate <=> (S)-2-Aceto-2-hydroxybutanoate + CO2 (R08648, EC 2.2.1.6). Catalysed by acetolactate synthase I/II/III large subunit: ilvB; acetolactate synthase I/III small subunit: ilvH.
7. (S)-2-Aceto-2-hydroxybutanoate <=> (R)-3-Hydroxy-3-methyl-2-oxopentanoate (R05069, EC 1.1.1.86). Catalysed by ketol-acid reductoisomerase: ilvC.
8. (R)-3-Hydroxy-3-methyl-2-oxopentanoate => (R)-2,3-Dihydroxy-3-methylpentanoate. (R)-2,3-Dihydroxy-3-methylpentanoate + NADP+ <=> (R)-3-Hydroxy-3-methyl-2-oxopentanoate + NADPH + H+ (R05068, EC 1.1.1.86). Catalysed by ketol-acid reductoisomerase: ilvC.
9. (R)-2,3-Dihydroxy-3-methylpentanoate => (S)-3-Methyl-2-oxopentanoic acid. (R)-2,3-Dihydroxy-3-methylpentanoate <=> (S)-3-Methyl-2-oxopentanoic acid + H2O (R05070, EC 4.2.1.9). Catalysed by dihydroxy-acid dehydratase: ilvD, edd.
10. (S)-3-Methyl-2-oxopentanoic acid <=> L-Isoleucine. L-Isoleucine + 2-Oxoglutarate <=> (S)-3-Methyl-2-oxopentanoic acid + L-Glutamate (R02199, EC 2.6.1.42). Catalysed by branched-chain amino acid aminotransferase: ilvE.

Methionine biosynthesis, aspartate => homoserine => methionine (module M00017, complete in this genome)
1. L-Aspartate => 4-Phospho-L-aspartate. ATP + L-Aspartate <=> ADP + 4-Phospho-L-aspartate (R00480, EC 2.7.2.4). Catalysed by aspartate kinase: lysC (Acin_1130).
2. 4-Phospho-L-aspartate => L-Aspartate 4-semialdehyde. L-Aspartate 4-semialdehyde + Orthophosphate + NADP+ <=> 4-Phospho-L-aspartate + NADPH + H+ (R02291, EC 1.2.1.11). Catalysed by aspartate-semialdehyde dehydrogenase: asd (Acin_1129).
3. L-Aspartate 4-semialdehyde => L-Homoserine. L-Homoserine + NAD+ <=> L-Aspartate 4-semialdehyde + NADH + H+ (R01773, EC 1.1.1.3). Catalysed by homoserine dehydrogenase: Acin_1162. Alternatively: L-Homoserine + NADP+ <=> L-Aspartate 4-semialdehyde + NADPH + H+ (R01775, EC 1.1.1.3). Catalysed by homoserine dehydrogenase: Acin_1162.
4. L-Homoserine => O-Succinyl-L-homoserine. Succinyl-CoA + L-Homoserine <=> CoA + O-Succinyl-L-homoserine (R01777, EC 2.3.1.46). Catalysed by homoserine O-succinyltransferase/O-acetyltransferase: metA (Acin_1815).
5. O-Succinyl-L-homoserine => L-Cystathionine. O-Succinyl-L-homoserine + L-Cysteine <=> L-Cystathionine + Succinate (R03260, EC 2.5.1.48). Catalysed by cystathionine gamma-synthase: metB (Acin_2152).
6. From the product of step 3: L-Homoserine => O-Phospho-L-homoserine. ATP + L-Homoserine <=> ADP + O-Phospho-L-homoserine (R01771, EC 2.7.1.39). Catalysed by homoserine kinase: thrB (Acin_1161).
7. O-Phospho-L-homoserine => L-Cystathionine. Reaction R13363. No gene is listed for this step.
8. L-Cystathionine => L-Homocysteine. L-Cystathionine + H2O <=> L-Homocysteine + Ammonia + Pyruvate (R01286, EC 4.4.1.13). Catalysed by cysteine-S-conjugate beta-lyase: Acin_1544, Acin_2049.
9. L-Homocysteine => L-Methionine. 5-Methyltetrahydrofolate + L-Homocysteine <=> Tetrahydrofolate + L-Methionine (R00946, EC 2.1.1.13). Catalysed by 5-methyltetrahydrofolate--homocysteine methyltransferase: metH (Acin_2232).

Lysine biosynthesis, DAP aminotransferase pathway, aspartate => lysine (module M00527, complete in this genome)
1. L-Aspartate => 4-Phospho-L-aspartate. Reaction R00480 (lysC), as in step 1 of module M00017.
2. 4-Phospho-L-aspartate => L-Aspartate 4-semialdehyde. Reaction R02291 (asd), as in step 2 of module M00017.
3. L-Aspartate 4-semialdehyde => (2S,4S)-4-Hydroxy-2,3,4,5-tetrahydrodipicolinate. L-Aspartate 4-semialdehyde + Pyruvate <=> (2S,4S)-4-Hydroxy-2,3,4,5-tetrahydrodipicolinate + H2O (R10147, EC 4.3.3.7). Catalysed by 4-hydroxy-tetrahydrodipicolinate synthase: dapA (Acin_1131), dapA (Acin_2286).
4. (2S,4S)-4-Hydroxy-2,3,4,5-tetrahydrodipicolinate => 2,3,4,5-Tetrahydrodipicolinate. 2,3,4,5-Tetrahydrodipicolinate + NAD+ + H2O <=> (2S,4S)-4-Hydroxy-2,3,4,5-tetrahydrodipicolinate + NADH + H+ (R04198, EC 1.17.1.8). Catalysed by 4-hydroxy-tetrahydrodipicolinate reductase: dapB (Acin_1128). Alternatively: 2,3,4,5-Tetrahydrodipicolinate + NADP+ + H2O <=> (2S,4S)-4-Hydroxy-2,3,4,5-tetrahydrodipicolinate + NADPH + H+ (R04199, EC 1.17.1.8). Catalysed by 4-hydroxy-tetrahydrodipicolinate reductase: dapB.
5. 2,3,4,5-Tetrahydrodipicolinate => LL-2,6-Diaminoheptanedioate. LL-2,6-Diaminoheptanedioate + 2-Oxoglutarate <=> 2,3,4,5-Tetrahydrodipicolinate + L-Glutamate + H2O (R07613, EC 2.6.1.83). Catalysed by LL-diaminopimelate aminotransferase: Acin_0020.
6. LL-2,6-Diaminoheptanedioate <=> meso-2,6-Diaminoheptanedioate (R02735, EC 5.1.1.7). Catalysed by diaminopimelate epimerase: dapF (Acin_0019).
7. meso-2,6-Diaminoheptanedioate => L-Lysine. meso-2,6-Diaminoheptanedioate <=> L-Lysine + CO2 (R00451, EC 4.1.1.20). Catalysed by diaminopimelate decarboxylase: lysA (Acin_1674).

Histidine biosynthesis, PRPP => histidine (module M00026, complete in this genome)
1. 5-Phospho-alpha-D-ribose 1-diphosphate => 1-(5-Phospho-D-ribosyl)-ATP. 1-(5-Phospho-D-ribosyl)-ATP + Diphosphate <=> ATP + 5-Phospho-alpha-D-ribose 1-diphosphate (R01071, EC 2.4.2.17). Catalysed by ATP phosphoribosyltransferase: hisG (Acin_0888); ATP phosphoribosyltransferase regulatory subunit: hisZ (Acin_0887).
2. 1-(5-Phospho-D-ribosyl)-ATP => Phosphoribosyl-AMP. 1-(5-Phospho-D-ribosyl)-ATP + H2O <=> Phosphoribosyl-AMP + Diphosphate (R04035, EC 3.6.1.31). Catalysed by phosphoribosyl-AMP cyclohydrolase / phosphoribosyl-ATP pyrophosphohydrolase: hisIE (Acin_0896).
3. Phosphoribosyl-AMP => 5-(5-Phospho-D-ribosylaminoformimino)-1-(5-phosphoribosyl)-imidazole-4-carboxamide. Phosphoribosyl-AMP + H2O <=> 5-(5-Phospho-D-ribosylaminoformimino)-1-(5-phosphoribosyl)-imidazole-4-carboxamide (R04037, EC 3.5.4.19). Catalysed by phosphoribosyl-AMP cyclohydrolase / phosphoribosyl-ATP pyrophosphohydrolase: hisIE.
4. 5-(5-Phospho-D-ribosylaminoformimino)-1-(5-phosphoribosyl)-imidazole-4-carboxamide <=> N-(5'-Phospho-D-1'-ribulosylformimino)-5-amino-1-(5''-phospho-D-ribosyl)-4-imidazolecarboxamide (R04640, EC 5.3.1.16). Catalysed by phosphoribosylformimino-5-aminoimidazole carboxamide ribotide isomerase: hisA (Acin_0894).
5. N-(5'-Phospho-D-1'-ribulosylformimino)-5-amino-1-(5''-phospho-D-ribosyl)-4-imidazolecarboxamide => D-erythro-1-(Imidazol-4-yl)glycerol 3-phosphate. N-(5'-Phospho-D-1'-ribulosylformimino)-5-amino-1-(5''-phospho-D-ribosyl)-4-imidazolecarboxamide + L-Glutamine <=> D-erythro-1-(Imidazol-4-yl)glycerol 3-phosphate + 1-(5'-Phosphoribosyl)-5-amino-4-imidazolecarboxamide + L-Glutamate (R04558, EC 4.3.2.10). Catalysed by imidazole glycerol-phosphate synthase subunit HisF: hisF (Acin_0895); imidazole glycerol-phosphate synthase subunit HisH: hisH (Acin_0893).
6. D-erythro-1-(Imidazol-4-yl)glycerol 3-phosphate => 3-(Imidazol-4-yl)-2-oxopropyl phosphate. D-erythro-1-(Imidazol-4-yl)glycerol 3-phosphate <=> 3-(Imidazol-4-yl)-2-oxopropyl phosphate + H2O (R03457, EC 4.2.1.19). Catalysed by imidazoleglycerol-phosphate dehydratase: hisB (Acin_0892).
7. 3-(Imidazol-4-yl)-2-oxopropyl phosphate => L-Histidinol phosphate. L-Histidinol phosphate + 2-Oxoglutarate <=> 3-(Imidazol-4-yl)-2-oxopropyl phosphate + L-Glutamate (R03243, EC 2.6.1.9). Catalysed by histidinol-phosphate aminotransferase: hisC (Acin_0890), hisC (Acin_0994).
8. L-Histidinol phosphate => L-Histidinol. L-Histidinol phosphate + H2O <=> L-Histidinol + Orthophosphate (R03013, EC 3.1.3.15). Catalysed by histidinol-phosphatase (PHP family): Acin_2302.
9. L-Histidinol => L-Histidinal. L-Histidinol + NAD+ <=> L-Histidinal + NADH + H+ (R03012, EC 1.1.1.23). Catalysed by histidinol dehydrogenase: hisD (Acin_0889).
10. L-Histidinal => L-Histidine. L-Histidinal + H2O + NAD+ <=> L-Histidine + NADH + H+ (R01163, EC 1.1.1.23). Catalysed by histidinol dehydrogenase: hisD.

Tryptophan biosynthesis, chorismate => tryptophan (module M00023, complete in this genome)
1. Chorismate => Anthranilate. Chorismate + Ammonia <=> Anthranilate + Pyruvate + H2O (R00985, EC 4.1.3.27). Catalysed by anthranilate synthase component I: trpE (Acin_2192); anthranilate synthase component II: trpG (Acin_2191). Alternatively: Chorismate + L-Glutamine <=> Anthranilate + Pyruvate + L-Glutamate (R00986, EC 4.1.3.27). Catalysed by anthranilate synthase component I: trpE; anthranilate synthase component II: trpG.
2. Anthranilate => N-(5-Phospho-D-ribosyl)anthranilate. N-(5-Phospho-D-ribosyl)anthranilate + Diphosphate <=> Anthranilate + 5-Phospho-alpha-D-ribose 1-diphosphate (R01073, EC 2.4.2.18). Catalysed by anthranilate phosphoribosyltransferase: trpD (Acin_2190).
3. N-(5-Phospho-D-ribosyl)anthranilate <=> 1-(2-Carboxyphenylamino)-1-deoxy-D-ribulose 5-phosphate (R03509, EC 5.3.1.24). Catalysed by phosphoribosylanthranilate isomerase: trpF (Acin_2188).
4. 1-(2-Carboxyphenylamino)-1-deoxy-D-ribulose 5-phosphate => Indoleglycerol phosphate. 1-(2-Carboxyphenylamino)-1-deoxy-D-ribulose 5-phosphate <=> Indoleglycerol phosphate + CO2 + H2O (R03508, EC 4.1.1.48). Catalysed by indole-3-glycerol phosphate synthase: trpC (Acin_2189).
5. Indoleglycerol phosphate => L-Tryptophan. L-Serine + Indoleglycerol phosphate <=> L-Tryptophan + D-Glyceraldehyde 3-phosphate + H2O (R02722, EC 4.2.1.20). Catalysed by tryptophan synthase alpha chain: trpA (Acin_2186); tryptophan synthase beta chain: trpB (Acin_2187).

Glycolysis, core module involving three-carbon compounds (module M00002, complete in this genome)
1. Glycerone phosphate <=> D-Glyceraldehyde 3-phosphate. D-Glyceraldehyde 3-phosphate <=> Glycerone phosphate (R01015, EC 5.3.1.1). Catalysed by triosephosphate isomerase (TIM): pgk (Acin_1482).
2. D-Glyceraldehyde 3-phosphate <=> 3-Phospho-D-glyceroyl phosphate. D-Glyceraldehyde 3-phosphate + Orthophosphate + NAD+ <=> 3-Phospho-D-glyceroyl phosphate + NADH + H+ (R01061, EC 1.2.1.12). Catalysed by glyceraldehyde 3-phosphate dehydrogenase (phosphorylating): gapA (Acin_1483).
3. 3-Phospho-D-glyceroyl phosphate <=> 3-Phospho-D-glycerate. ATP + 3-Phospho-D-glycerate <=> ADP + 3-Phospho-D-glyceroyl phosphate (R01512, EC 2.7.2.3). Catalysed by phosphoglycerate kinase: pgk.
4. 3-Phospho-D-glycerate <=> 2-Phospho-D-glycerate. 2-Phospho-D-glycerate <=> 3-Phospho-D-glycerate (R01518, EC 5.4.2.12). Catalysed by 2,3-bisphosphoglycerate-independent phosphoglycerate mutase: gpm (Acin_1481).
5. 2-Phospho-D-glycerate <=> Phosphoenolpyruvate. 2-Phospho-D-glycerate <=> Phosphoenolpyruvate + H2O (R00658, EC 4.2.1.11). Catalysed by enolase 1/2/3: eno (Acin_1480).
6. Phosphoenolpyruvate => Pyruvate. ATP + Pyruvate <=> ADP + Phosphoenolpyruvate (R00200, EC 2.7.1.40). Catalysed by pyruvate kinase: pyk (Acin_1656).

Serine biosynthesis, glycerate-3P => serine (module M00020, complete in this genome)
1. 3-Phospho-D-glycerate <=> 3-Phosphonooxypyruvate. 3-Phospho-D-glycerate + NAD+ <=> 3-Phosphonooxypyruvate + NADH + H+ (R01513, EC 1.1.1.95). Catalysed by D-3-phosphoglycerate dehydrogenase / 2-oxoglutarate reductase: serA (Acin_1570), serA (Acin_2394).
2. 3-Phosphonooxypyruvate <=> O-Phospho-L-serine. O-Phospho-L-serine + 2-Oxoglutarate <=> 3-Phosphonooxypyruvate + L-Glutamate (R04173, EC 2.6.1.52). Catalysed by phosphoserine aminotransferase: serC (Acin_0249).
3. O-Phospho-L-serine => L-Serine. O-Phospho-L-serine + H2O <=> L-Serine + Orthophosphate (R00582, EC 3.1.3.3). Catalysed by phosphoserine phosphatase: gpm (Acin_1190).

Proline biosynthesis, glutamate => proline (module M00015, complete in this genome)
1. L-Glutamate => L-Glutamyl 5-phosphate. ATP + L-Glutamate <=> ADP + L-Glutamyl 5-phosphate (R00239, EC 2.7.2.11). Catalysed by glutamate 5-kinase: proB (Acin_0260).
2. L-Glutamyl 5-phosphate => L-Glutamate 5-semialdehyde. L-Glutamate 5-semialdehyde + Orthophosphate + NADP+ <=> L-Glutamyl 5-phosphate + NADPH + H+ (R03313, EC 1.2.1.41). Catalysed by glutamate-5-semialdehyde dehydrogenase: proA (Acin_0261).
3. L-Glutamate 5-semialdehyde => (S)-1-Pyrroline-5-carboxylate. L-Glutamate 5-semialdehyde <=> (S)-1-Pyrroline-5-carboxylate + H2O (R03314). Non-enzymatic.
4. (S)-1-Pyrroline-5-carboxylate => L-Proline. L-Proline + NADP+ <=> (S)-1-Pyrroline-5-carboxylate + NADPH + H+ (R01251, EC 1.5.1.2). Catalysed by pyrroline-5-carboxylate reductase: proC (Acin_0856).

Arginine biosynthesis, ornithine => arginine (module M00844, complete in this genome)
1. Carbamoyl phosphate + L-Ornithine => L-Citrulline. Carbamoyl phosphate + L-Ornithine <=> Orthophosphate + L-Citrulline (R01398, EC 2.1.3.3). Catalysed by ornithine carbamoyltransferase: argF (Acin_2076).
2. L-Citrulline + L-Aspartate => N-(L-Arginino)succinate. ATP + L-Citrulline + L-Aspartate <=> AMP + Diphosphate + N-(L-Arginino)succinate (R01954, EC 6.3.4.5). Catalysed by argininosuccinate synthase: argG (Acin_2075).
3. N-(L-Arginino)succinate => L-Arginine + Fumarate. N-(L-Arginino)succinate <=> Fumarate + L-Arginine (R01086, EC 4.3.2.1). Catalysed by argininosuccinate lyase: argH (Acin_2074).

Lysine biosynthesis, succinyl-DAP pathway, aspartate => lysine (module M00016, partly present)
1. L-Aspartate => 4-Phospho-L-aspartate. Reaction R00480 (lysC), as in step 1 of module M00017.
2. 4-Phospho-L-aspartate => L-Aspartate 4-semialdehyde. Reaction R02291 (asd), as in step 2 of module M00017.
3. L-Aspartate 4-semialdehyde => (2S,4S)-4-Hydroxy-2,3,4,5-tetrahydrodipicolinate. Reaction R10147 (dapA), as in step 3 of module M00527.
4. (2S,4S)-4-Hydroxy-2,3,4,5-tetrahydrodipicolinate => 2,3,4,5-Tetrahydrodipicolinate. Reaction R04198 (dapB), as in step 4 of module M00527. Alternatively: Reaction R04199 (dapB), as in step 4 of module M00527.
5. 2,3,4,5-Tetrahydrodipicolinate => N-Succinyl-2-L-amino-6-oxoheptanedioate. Reaction R04365. No gene is listed for this step.
6. N-Succinyl-2-L-amino-6-oxoheptanedioate => N-Succinyl-LL-2,6-diaminoheptanedioate. N-Succinyl-LL-2,6-diaminoheptanedioate + 2-Oxoglutarate <=> N-Succinyl-2-L-amino-6-oxoheptanedioate + L-Glutamate (R04475, EC 2.6.1.17). Catalysed by acetylornithine/N-succinyldiaminopimelate aminotransferase: argD (Acin_2077).
7. N-Succinyl-LL-2,6-diaminoheptanedioate => LL-2,6-Diaminoheptanedioate. N-Succinyl-LL-2,6-diaminoheptanedioate + H2O <=> Succinate + LL-2,6-Diaminoheptanedioate (R02734, EC 3.5.1.18). Catalysed by succinyl-diaminopimelate desuccinylase: dapE (Acin_0145), Acin_2253.
8. LL-2,6-Diaminoheptanedioate => meso-2,6-Diaminoheptanedioate. Reaction R02735 (dapF), as in step 6 of module M00527.
9. meso-2,6-Diaminoheptanedioate => L-Lysine. Reaction R00451 (lysA), as in step 7 of module M00527.

Shikimate pathway, phosphoenolpyruvate + erythrose-4P => chorismate (module M00022, partly present)
1. Phosphoenolpyruvate + D-Erythrose 4-phosphate => 2-Dehydro-3-deoxy-D-arabino-heptonate 7-phosphate. Phosphoenolpyruvate + D-Erythrose 4-phosphate + H2O <=> 2-Dehydro-3-deoxy-D-arabino-heptonate 7-phosphate + Orthophosphate (R01826, EC 2.5.1.54). Catalysed by 3-deoxy-7-phosphoheptulonate synthase: aroF (Acin_1697); 3-deoxy-7-phosphoheptulonate synthase: aroA (Acin_0024).
2. 2-Dehydro-3-deoxy-D-arabino-heptonate 7-phosphate => 3-Dehydroquinate. 2-Dehydro-3-deoxy-D-arabino-heptonate 7-phosphate <=> 3-Dehydroquinate + Orthophosphate (R03083, EC 4.2.3.4). Catalysed by 3-dehydroquinate synthase: aroB (Acin_0026).
3. 3-Dehydroquinate => 3-Dehydroshikimate. 3-Dehydroquinate <=> 3-Dehydroshikimate + H2O (R03084, EC 4.2.1.10). Catalysed by 3-dehydroquinate dehydratase I: aroD (Acin_0049).
4. 3-Dehydroshikimate => Shikimate. Reaction R02413. No gene is listed for this step.
5. Shikimate => Shikimate 3-phosphate. ATP + Shikimate <=> ADP + Shikimate 3-phosphate (R02412, EC 2.7.1.71). Catalysed by shikimate kinase: aroK (Acin_0031), aroK (Acin_0050).
6. Shikimate 3-phosphate => 5-O-(1-Carboxyvinyl)-3-phosphoshikimate. Phosphoenolpyruvate + Shikimate 3-phosphate <=> Orthophosphate + 5-O-(1-Carboxyvinyl)-3-phosphoshikimate (R03460, EC 2.5.1.19). Catalysed by 3-phosphoshikimate 1-carboxyvinyltransferase: aroA (Acin_0027).
7. 5-O-(1-Carboxyvinyl)-3-phosphoshikimate => Chorismate. 5-O-(1-Carboxyvinyl)-3-phosphoshikimate <=> Chorismate + Orthophosphate (R01714, EC 4.2.3.5). Catalysed by chorismate synthase: aroC (Acin_0028).

Arginine biosynthesis, glutamate => acetylcitrulline => arginine (module M00845, partly present)
1. L-Glutamate => N-Acetyl-L-glutamate. Reaction R00259. No gene is listed for this step.
2. N-Acetyl-L-glutamate => N-Acetyl-L-glutamate 5-phosphate. ATP + N-Acetyl-L-glutamate <=> ADP + N-Acetyl-L-glutamate 5-phosphate (R02649, EC 2.7.2.8). Catalysed by acetylglutamate kinase: argB (Acin_2078).
3. N-Acetyl-L-glutamate 5-phosphate => N-Acetyl-L-glutamate 5-semialdehyde. N-Acetyl-L-glutamate 5-semialdehyde + Orthophosphate + NADP+ <=> N-Acetyl-L-glutamate 5-phosphate + NADPH + H+ (R03443, EC 1.2.1.38). Catalysed by N-acetyl-gamma-glutamyl-phosphate reductase: argC (Acin_1408).
4. N-Acetyl-L-glutamate 5-semialdehyde => N-Acetylornithine. N-Acetylornithine + 2-Oxoglutarate <=> N-Acetyl-L-glutamate 5-semialdehyde + L-Glutamate (R02283, EC 2.6.1.11). Catalysed by acetylornithine/N-succinyldiaminopimelate aminotransferase: argD.
5. N-Acetylornithine + Carbamoyl phosphate => N-Acetyl-L-citrulline. Reaction R07245. No gene is listed for this step.
6. N-Acetyl-L-citrulline => L-Citrulline. Reaction R09107. No gene is listed for this step.
7. L-Citrulline + L-Aspartate => N-(L-Arginino)succinate. Reaction R01954 (argG), as in step 2 of module M00844.
8. N-(L-Arginino)succinate => L-Arginine + Fumarate. Reaction R01086 (argH), as in step 3 of module M00844.

Pentose phosphate pathway, non-oxidative phase, fructose-6P => ribose-5P (module M00007, partly present)
1. D-Fructose 6-phosphate + D-Glyceraldehyde 3-phosphate <=> D-Erythrose 4-phosphate + D-Xylulose 5-phosphate (R01067, EC 2.2.1.1). Catalysed by transketolase: tktA (Acin_0390).
2. D-Erythrose 4-phosphate + D-Fructose 6-phosphate <=> Sedoheptulose 7-phosphate + D-Glyceraldehyde 3-phosphate. Reaction R08575. No gene is listed for this step.
3. Sedoheptulose 7-phosphate + D-Glyceraldehyde 3-phosphate <=> D-Ribose 5-phosphate + D-Xylulose 5-phosphate (R01641, EC 2.2.1.1). Catalysed by transketolase: tktA.
4. D-Xylulose 5-phosphate <=> D-Ribulose 5-phosphate. D-Ribulose 5-phosphate <=> D-Xylulose 5-phosphate (R01529, EC 5.1.3.1). Catalysed by ribulose-phosphate 3-epimerase: rpe (Acin_0356).
5. D-Ribulose 5-phosphate <=> D-Ribose 5-phosphate. D-Ribose 5-phosphate <=> D-Ribulose 5-phosphate (R01056, EC 5.3.1.6). Catalysed by ribose 5-phosphate isomerase B: rpiB (Acin_0553).

Phenylalanine biosynthesis, chorismate => phenylpyruvate => phenylalanine (module M00024, partly present)
1. Chorismate <=> Prephenate (R01715, EC 5.4.99.5). Catalysed by chorismate mutase: pheB (Acin_1163); chorismate mutase / prephenate dehydratase: pheA (Acin_0029).
2. Prephenate => Phenylpyruvate. Prephenate <=> Phenylpyruvate + H2O + CO2 (R01373, EC 4.2.1.51). Catalysed by chorismate mutase / prephenate dehydratase: pheA.
3. Phenylpyruvate => L-Phenylalanine. L-Phenylalanine + 2-Oxoglutarate <=> Phenylpyruvate + L-Glutamate (R00694, EC 2.6.1.1, 2.6.1.9). Catalysed by aspartate aminotransferase: Acin_0414; histidinol-phosphate aminotransferase: hisC; aspartate aminotransferase: yhdR (Acin_1200).

Tyrosine biosynthesis, chorismate => HPP => tyrosine (module M00025, partly present)
1. Chorismate => Prephenate. Reaction R01715 (pheB, pheA), as in step 1 of module M00024.
2. Prephenate => 3-(4-Hydroxyphenyl)pyruvate. Prephenate + NAD+ <=> 3-(4-Hydroxyphenyl)pyruvate + CO2 + NADH + H+ (R01728, EC 1.3.1.12). Catalysed by prephenate dehydrogenase: Acin_0025.
3. 3-(4-Hydroxyphenyl)pyruvate => L-Tyrosine. L-Tyrosine + 2-Oxoglutarate <=> 3-(4-Hydroxyphenyl)pyruvate + L-Glutamate (R00734, EC 2.6.1.1, 2.6.1.9). Catalysed by aspartate aminotransferase: Acin_0414; histidinol-phosphate aminotransferase: hisC; aspartate aminotransferase: yhdR.

Isoleucine biosynthesis, pyruvate => 2-oxobutanoate (module M00535, partly present)
1. Pyruvate => (R)-2-Methylmalate. Reaction R07399. No gene is listed for this step.
2. (R)-2-Methylmalate => 2-Methylmaleate. (R)-2-Methylmalate <=> 2-Methylmaleate + H2O (R03896, EC 4.2.1.35). Catalysed by 3-isopropylmalate/(R)-2-methylmalate dehydratase large subunit: Acin_1090, leuC (Acin_1091), leuC (Acin_2405); 3-isopropylmalate/(R)-2-methylmalate dehydratase small subunit: leuD (Acin_2406).
3. 2-Methylmaleate => D-erythro-3-Methylmalate. 2-Methylmaleate + H2O <=> D-erythro-3-Methylmalate (R03898, EC 4.2.1.35). Catalysed by 3-isopropylmalate/(R)-2-methylmalate dehydratase large subunit: Acin_1090, leuC; 3-isopropylmalate/(R)-2-methylmalate dehydratase small subunit: leuD.
4. D-erythro-3-Methylmalate => 2-Oxobutanoate. 2-Oxobutanoate + CO2 + NADH + H+ <=> D-erythro-3-Methylmalate + NAD+ (R00994, EC 1.1.1.85). Catalysed by 3-isopropylmalate dehydrogenase: leuB (Acin_2407).

Cysteine biosynthesis, methionine => cysteine (module M00609, partly present)
1. L-Methionine => S-Adenosyl-L-methionine. Orthophosphate + Diphosphate + S-Adenosyl-L-methionine <=> ATP + L-Methionine + H2O (R00177, EC 2.5.1.6). Catalysed by S-adenosylmethionine synthetase: metK (Acin_0346).
2. S-Adenosyl-L-methionine => S-Adenosyl-L-homocysteine. Reaction R10404. No gene is listed for this step.
3. S-Adenosyl-L-homocysteine => S-Ribosyl-L-homocysteine. S-Adenosyl-L-homocysteine + H2O <=> S-Ribosyl-L-homocysteine + Adenine (R00194, EC 3.2.2.9). Catalysed by adenosylhomocysteine nucleosidase: mtnN (Acin_0659).
4. S-Ribosyl-L-homocysteine => L-Homocysteine. S-Ribosyl-L-homocysteine <=> (S)-4,5-Dihydroxypentane-2,3-dione + L-Homocysteine (R01291, EC 4.4.1.21). Catalysed by S-ribosylhomocysteine lyase: luxS (Acin_2058).
5. L-Homocysteine => L-Cystathionine. Reaction R10305. No gene is listed for this step.
6. L-Cystathionine => L-Cysteine. Reaction R01001. No gene is listed for this step.

Formaldehyde assimilation, ribulose monophosphate pathway (module M00345, partly present)
1. D-Ribulose 5-phosphate + Formaldehyde <=> D-arabino-Hex-3-ulose 6-phosphate. Reaction R05338. No gene is listed for this step.
2. D-arabino-Hex-3-ulose 6-phosphate <=> D-Fructose 6-phosphate. Reaction R05339. No gene is listed for this step.
3. D-Fructose 6-phosphate <=> D-Fructose 1,6-bisphosphate. ATP + D-Fructose 6-phosphate <=> ADP + D-Fructose 1,6-bisphosphate (R00756, EC 2.7.1.11). Catalysed by ATP-dependent phosphofructokinase / diphosphate-dependent phosphofructokinase: pfk (Acin_2217).
4. D-Fructose 1,6-bisphosphate <=> D-Glyceraldehyde 3-phosphate. D-Fructose 1,6-bisphosphate <=> Glycerone phosphate + D-Glyceraldehyde 3-phosphate (R01068, EC 4.1.2.13). Catalysed by fructose-bisphosphate aldolase, class II: fbaA (Acin_1123).

Further reactions
L-2-Amino-6-oxoheptanedioate => meso-2,6-Diaminoheptanedioate. meso-2,6-Diaminoheptanedioate + NADP+ + H2O <=> L-2-Amino-6-oxoheptanedioate + Ammonia + NADPH + H+ (R02755, EC 1.4.1.16). Catalysed by diaminopimelate dehydrogenase: Acin_0942.
L-Threonine => 2-Oxobutanoate. L-Threonine <=> 2-Oxobutanoate + Ammonia (R00996, EC 4.3.1.19). Catalysed by threonine dehydratase: ilvA (Acin_0539).
O-Phospho-L-homoserine => L-Threonine. O-Phospho-L-homoserine + H2O <=> L-Threonine + Orthophosphate (R01466, EC 4.2.3.1). Catalysed by threonine synthase: thrC (Acin_0756).
Isocitrate => 2-Oxoglutarate. Isocitrate + NADP+ <=> 2-Oxoglutarate + CO2 + NADPH + H+ (R00267, EC 1.1.1.42). Catalysed by isocitrate dehydrogenase: Acin_2087.
Isocitrate => 2-Oxoglutarate. Isocitrate + NAD+ <=> 2-Oxoglutarate + CO2 + NADH + H+ (R00709, EC 1.1.1.41). Catalysed by isocitrate dehydrogenase (NAD+): icd (Acin_1202).
L-Arogenate => L-Phenylalanine. L-Arogenate <=> L-Phenylalanine + H2O + CO2 (R00691, EC 4.2.1.51). Catalysed by chorismate mutase / prephenate dehydratase: pheA.
D-Ribose 5-phosphate => 5-Phospho-alpha-D-ribose 1-diphosphate. ATP + D-Ribose 5-phosphate <=> AMP + 5-Phospho-alpha-D-ribose 1-diphosphate (R01049, EC 2.7.6.1). Catalysed by ribose-phosphate pyrophosphokinase: prsA (Acin_0541).
Pyruvate => Oxaloacetate. ATP + Pyruvate + HCO3- <=> ADP + Orthophosphate + Oxaloacetate (R00344, EC 6.4.1.1). Catalysed by pyruvate carboxylase: pyc (Acin_0904); pyruvate carboxylase subunit B: oadA (Acin_1086).
3-Methyl-2-oxobutanoic acid => alpha-Isopropylmalate. alpha-Isopropylmalate + CoA <=> Acetyl-CoA + 3-Methyl-2-oxobutanoic acid + H2O (R01213, EC 2.3.3.13). Catalysed by 2-isopropylmalate synthase: leuA (Acin_2404).
alpha-Isopropylmalate => (2R,3S)-3-Isopropylmalate. (2R,3S)-3-Isopropylmalate <=> alpha-Isopropylmalate (R10170, EC 4.2.1.33). Catalysed by 3-isopropylmalate/(R)-2-methylmalate dehydratase large subunit: Acin_1090, leuC; 3-isopropylmalate/(R)-2-methylmalate dehydratase small subunit: leuD.
(2R,3S)-3-Isopropylmalate => 4-Methyl-2-oxopentanoate. (2R,3S)-3-Isopropylmalate + NAD+ <=> 4-Methyl-2-oxopentanoate + CO2 + NADH + H+ (R10052, EC 1.1.1.85). Catalysed by 3-isopropylmalate dehydrogenase: leuB.
L-Aspartate <=> Oxaloacetate. L-Aspartate + 2-Oxoglutarate <=> Oxaloacetate + L-Glutamate (R00355, EC 2.6.1.1). Catalysed by aspartate aminotransferase: Acin_0414; aspartate aminotransferase: yhdR.
L-Glutamate => L-Glutamine. ATP + L-Glutamate + Ammonia <=> ADP + Orthophosphate + L-Glutamine (R00253, EC 6.3.1.2). Catalysed by glutamine synthetase: glnA (Acin_0470).
L-Glutamine => L-Glutamate. 2 L-Glutamate + NADP+ <=> L-Glutamine + 2-Oxoglutarate + NADPH + H+ (R00114, EC 1.4.1.13). Catalysed by glutamate synthase (NADPH) small chain: gltD (Acin_2036).
L-Threonine <=> Glycine. L-Threonine <=> Glycine + Acetaldehyde (R00751, EC 4.1.2.48). Catalysed by threonine aldolase: ltaA (Acin_0600).
L-Serine => Pyruvate. L-Serine <=> Pyruvate + Ammonia (R00220, EC 4.3.1.17, 4.3.1.19). Catalysed by L-serine dehydratase: sdaA (Acin_0543), sdaA (Acin_0544); threonine dehydratase: ilvA.
(S)-1-Pyrroline-5-carboxylate => L-Proline. L-Proline + NAD+ <=> (S)-1-Pyrroline-5-carboxylate + NADH + H+ (R01248, EC 1.5.1.2). Catalysed by pyrroline-5-carboxylate reductase: proC.
L-Histidinol => L-Histidine. L-Histidinol + 2 NAD+ + H2O <=> L-Histidine + 2 NADH + 2 H+ (R01158, EC 1.1.1.23). Catalysed by histidinol dehydrogenase: hisD.
L-Leucine <=> 4-Methyl-2-oxopentanoate. L-Leucine + 2-Oxoglutarate <=> 4-Methyl-2-oxopentanoate + L-Glutamate (R01090, EC 2.6.1.42). Catalysed by branched-chain amino acid aminotransferase: ilvE.

Modules complete in this genome
Lysine biosynthesis, DAP dehydrogenase pathway, aspartate => lysine (M00526)
Lysine biosynthesis, DAP aminotransferase pathway, aspartate => lysine (M00527)
Valine/isoleucine biosynthesis, pyruvate => valine / 2-oxobutanoate => isoleucine (M00019)
Serine biosynthesis, glycerate-3P => serine (M00020)
Tryptophan biosynthesis, chorismate => tryptophan (M00023)
Histidine biosynthesis, PRPP => histidine (M00026)
Glycolysis, core module involving three-carbon compounds (M00002)
PRPP biosynthesis, ribose-5P => PRPP (M00005)
Proline biosynthesis, glutamate => proline (M00015)
Methionine biosynthesis, aspartate => homoserine => methionine (M00017)
Threonine biosynthesis, aspartate => homoserine => threonine (M00018)
Isoleucine biosynthesis, threonine => 2-oxobutanoate => isoleucine (M00570)
Leucine biosynthesis, 2-oxoisovalerate => 2-oxoisocaproate (M00432)
Arginine biosynthesis, ornithine => arginine (M00844)
